One subsystem of Model Exported from COBRA Toolbox (segrelab/Prochlorococcus_Model), a genome-scale metabolic model of Prochlorococcus marinus subsp. pastoris str. CCMP1986: 7 reactions and 9 genes.

1. Malic enzyme
   NAD+ + (S)-Malate -> NADH + CO2 + Pyruvate + H+  (cytoplasm)
   Genes: COBRAProtein146 [PMM0364]

2. ATP:acetate adenylyltransferase
   ATP + Acetate -> Diphosphate + Acetyl adenylate  (cytoplasm)
   Genes: COBRAProtein245 [PMM0619]

3. acetyl adenylate:CoA acetyltransferase
   CoA + Acetyl adenylate -> AMP + Acetyl_CoA  (cytoplasm)
   Genes: COBRAProtein245 [PMM0619]

4. Acetyl-CoA:carbon-dioxide ligase
   ATP + H+ + HCO3- + Acetyl_CoA -> ADP + Orthophosphate + Malonyl-CoA  (cytoplasm)
   Genes: COBRAProtein9 [PMM0027] and COBRAProtein19 [PMM0060] and COBRAProtein203 [PMM0534] and COBRAProtein291 [PMM0784]

5. (S)-Malate:FAD oxidoreductase
   FAD + (S)-Malate <-> Oxaloacetate + FADH2  (cytoplasm)
   Genes: COBRAProtein163 [PMM0419]

6. Phophoenolpyruvate carboxykinase
   Diphosphate + Oxaloacetate -> Orthophosphate + CO2 + Phosphoenolpyruvate  (cytoplasm)
   Genes: COBRAProtein145 [PMM0361]

7. Phosphoenolpyruvate carboxylase
   H2O + CO2 + Phosphoenolpyruvate -> Orthophosphate + Oxaloacetate  (cytoplasm)
   Genes: COBRAProtein509 [PMM1575]

Subsystem: Pyruvate metabolism